Pathway: Biosynthesis of nucleotide sugars - Tunicatimonas pelagia
KEGG pathway tpel01250
Organism: Tunicatimonas pelagia (Prokaryotes > Bacteria > Bacteroidota > Tunicatimonas)
Derived from the reference map by orthology, which does not show that the pathway is active here.
Class: Pathway map

## ADP-LDmanHep biosynthesis, sedoheptulose-7P => ADP-LDmanHep (module M00064, complete in this genome)
Step 1: Sedoheptulose 7-phosphate <=> D-glycero-beta-D-manno-Heptose 7-phosphate (R05645, EC 5.3.1.28). Catalysed by D-sedoheptulose 7-phosphate isomerase: lpcA (P0M28_25965).
Step 2: D-glycero-beta-D-manno-Heptose 7-phosphate => D-glycero-beta-D-manno-Heptose 1,7-bisphosphate. ATP + D-glycero-beta-D-manno-Heptose 7-phosphate <=> ADP + D-glycero-beta-D-manno-Heptose 1,7-bisphosphate (R05646, EC 2.7.1.167). Catalysed by D-glycero-beta-D-manno-heptose-7-phosphate kinase: P0M28_09975.
Step 3: D-glycero-beta-D-manno-Heptose 1,7-bisphosphate => D-glycero-beta-D-manno-Heptose 1-phosphate. D-glycero-beta-D-manno-Heptose 1,7-bisphosphate + H2O <=> D-glycero-beta-D-manno-Heptose 1-phosphate + Orthophosphate (R05647, EC 3.1.3.82). Catalysed by D-glycero-D-manno-heptose 1,7-bisphosphate phosphatase: P0M28_12940.
Step 4: D-glycero-beta-D-manno-Heptose 1-phosphate => ADP-D-glycero-beta-D-manno-heptose. ATP + D-glycero-beta-D-manno-Heptose 1-phosphate <=> Diphosphate + ADP-D-glycero-beta-D-manno-heptose (R05644, EC 2.7.7.70). Catalysed by D-glycero-beta-D-manno-heptose 1-phosphate adenylyltransferase: rfaE2 (P0M28_29485).
Step 5: ADP-D-glycero-beta-D-manno-heptose <=> ADP-L-glycero-beta-D-manno-heptose (R05176, EC 5.1.3.20). Catalysed by ADP-L-glycero-D-manno-heptose 6-epimerase: rfaD (P0M28_06915).

## UDP-Glc biosynthesis, Glc => UDP-Glc (module M00549, complete in this genome)
Step 1: alpha-D-Glucose => alpha-D-Glucose 6-phosphate. ATP + alpha-D-Glucose <=> ADP + alpha-D-Glucose 6-phosphate (R01786, EC 2.7.1.2). Catalysed by glucokinase: P0M28_17415. Alternatively: Polyphosphate + alpha-D-Glucose <=> Polyphosphate + alpha-D-Glucose 6-phosphate (R02189, EC 2.7.1.63). Catalysed by polyphosphate glucokinase: P0M28_11945.
Step 2: alpha-D-Glucose 6-phosphate => D-Glucose 1-phosphate. D-Glucose 1-phosphate <=> alpha-D-Glucose 6-phosphate (R00959, EC 5.4.2.2). Catalysed by phosphoglucomutase: P0M28_21315.
Step 3: D-Glucose 1-phosphate => UDP-glucose. UTP + D-Glucose 1-phosphate <=> Diphosphate + UDP-glucose (R00289, EC 2.7.7.9). Catalysed by UTP--glucose-1-phosphate uridylyltransferase: galU (P0M28_13560).

## dTDP-L-Rha biosynthesis, Glc-1P => dTDP-L-Rha (module M00793, complete in this genome)
Step 1: D-Glucose 1-phosphate => dTDP-glucose. dTTP + D-Glucose 1-phosphate <=> Diphosphate + dTDP-glucose (R02328, EC 2.7.7.24). Catalysed by glucose-1-phosphate thymidylyltransferase: rfbA (P0M28_17300).
Step 2: dTDP-glucose => dTDP-4-oxo-6-deoxy-D-glucose. dTDP-glucose <=> dTDP-4-oxo-6-deoxy-D-glucose + H2O (R06513, EC 4.2.1.46). Catalysed by dTDP-glucose 4,6-dehydratase: P0M28_06220, rfbB (P0M28_18985).
Step 3: dTDP-4-oxo-6-deoxy-D-glucose <=> dTDP-4-dehydro-beta-L-rhamnose (R06514, EC 5.1.3.13). Catalysed by dTDP-4-dehydrorhamnose 3,5-epimerase: rfbC (P0M28_09640), rfbC (P0M28_19380).
Step 4: dTDP-4-dehydro-beta-L-rhamnose => dTDP-L-rhamnose. dTDP-L-rhamnose + NADP+ <=> dTDP-4-dehydro-beta-L-rhamnose + NADPH + H+ (R02777, EC 1.1.1.133). Catalysed by dTDP-4-dehydrorhamnose reductase: P0M28_06980.

## GDP-Man biosynthesis, Fru-6P => GDP-Man (module M01000, complete in this genome)
Step 1: D-Fructose 6-phosphate <=> D-Mannose 6-phosphate. D-Mannose 6-phosphate <=> D-Fructose 6-phosphate (R00772, EC 5.3.1.8). Catalysed by mannose-6-phosphate isomerase: P0M28_08170, P0M28_11430.
Step 2: D-Mannose 6-phosphate <=> D-Mannose 1-phosphate (R01818, EC 5.4.2.8). Catalysed by phosphomannomutase: glmM (P0M28_12605).
Step 3: D-Mannose 1-phosphate => GDP-mannose. GTP + D-Mannose 1-phosphate <=> Diphosphate + GDP-mannose (R00885, EC 2.7.7.13). Catalysed by mannose-1-phosphate guanylyltransferase: P0M28_02690, P0M28_12955.

## UDP-Gal biosynthesis, Gal => UDP-Gal (module M00554, complete in this genome)
Step 1: alpha-D-Galactose => alpha-D-Galactose 1-phosphate. ATP + alpha-D-Galactose <=> ADP + alpha-D-Galactose 1-phosphate (R01092, EC 2.7.1.6). Catalysed by galactokinase: galK (P0M28_12660).
Step 2: alpha-D-Galactose 1-phosphate => UDP-alpha-D-galactose. UDP-glucose + alpha-D-Galactose 1-phosphate <=> D-Glucose 1-phosphate + UDP-alpha-D-galactose (R00955, EC 2.7.7.12). Catalysed by UDPglucose--hexose-1-phosphate uridylyltransferase: P0M28_12665.

## GDP-L-Fuc biosynthesis, GDP-Man => GDP-L-Fuc (module M01016, complete in this genome)
Step 1: GDP-mannose => GDP-4-dehydro-6-deoxy-D-mannose. GDP-mannose <=> GDP-4-dehydro-6-deoxy-D-mannose + H2O (R00888, EC 4.2.1.47). Catalysed by GDPmannose 4,6-dehydratase: gmd (P0M28_12960).
Step 2: GDP-4-dehydro-6-deoxy-D-mannose => GDP-L-fucose. GDP-L-fucose + NADP+ <=> GDP-4-dehydro-6-deoxy-D-mannose + NADPH + H+ (R05692, EC 1.1.1.271). Catalysed by GDP-L-fucose synthase: P0M28_12965.

## UDP-GlcA/GalA biosynthesis, UDP-Glc => UDP-GlcA => UDP-GalA (module M00999, complete in this genome)
Step 1: UDP-glucose => UDP-glucuronate. UDP-glucose + H2O + 2 NAD+ <=> UDP-glucuronate + 2 NADH + 2 H+ (R00286, EC 1.1.1.22). Catalysed by UDPglucose 6-dehydrogenase: P0M28_06215.
Step 2: UDP-glucuronate <=> UDP-D-galacturonate (R01385, EC 5.1.3.6). Catalysed by UDP-glucuronate 4-epimerase: P0M28_16930.

## UDP-MurNAc biosynthesis, Fru-6P => UDP-MurNAc (module M00995, partly present)
Step 1: D-Fructose 6-phosphate => D-Glucosamine 6-phosphate. L-Glutamine + D-Fructose 6-phosphate <=> L-Glutamate + D-Glucosamine 6-phosphate (R00768, EC 2.6.1.16). Catalysed by glutamine---fructose-6-phosphate transaminase (isomerizing): glmS (P0M28_22115).
Step 2: D-Glucosamine 6-phosphate => alpha-D-Glucosamine 1-phosphate. Reaction R02060. No gene is listed for this step.
Step 3: alpha-D-Glucosamine 1-phosphate => N-Acetyl-alpha-D-glucosamine 1-phosphate. Reaction R05332. No gene is listed for this step.
Step 4: N-Acetyl-alpha-D-glucosamine 1-phosphate => UDP-N-acetyl-alpha-D-glucosamine. Reaction R00416. No gene is listed for this step.
Step 5: UDP-N-acetyl-alpha-D-glucosamine => UDP-N-acetyl-3-(1-carboxyvinyl)-D-glucosamine. Phosphoenolpyruvate + UDP-N-acetyl-alpha-D-glucosamine <=> UDP-N-acetyl-3-(1-carboxyvinyl)-D-glucosamine + Orthophosphate (R00660, EC 2.5.1.7). Catalysed by UDP-N-acetylglucosamine 1-carboxyvinyltransferase: murA (P0M28_09360).
Step 6: UDP-N-acetyl-3-(1-carboxyvinyl)-D-glucosamine => UDP-N-acetylmuramate. UDP-N-acetylmuramate + NAD+ <=> UDP-N-acetyl-3-(1-carboxyvinyl)-D-glucosamine + NADH + H+ (R03191, EC 1.3.1.98). Catalysed by UDP-N-acetylmuramate dehydrogenase: murB (P0M28_22105). Alternatively: UDP-N-acetylmuramate + NADP+ <=> UDP-N-acetyl-3-(1-carboxyvinyl)-D-glucosamine + NADPH + H+ (R03192, EC 1.3.1.98). Catalysed by UDP-N-acetylmuramate dehydrogenase: murB.

## GDP-DDmanHep biosynthesis, sedoheptulose-7P => GDP-DDmanHep (module M01028, partly present)
Step 1: Sedoheptulose 7-phosphate <=> D-glycero-alpha-D-manno-Heptose 7-phosphate (R09769, EC 5.3.1.28). Catalysed by D-sedoheptulose 7-phosphate isomerase: lpcA.
Step 2: D-glycero-alpha-D-manno-Heptose 7-phosphate => D-glycero-alpha-D-manno-Heptose 1,7-bisphosphate. D-glycero-alpha-D-manno-Heptose 7-phosphate + ATP <=> D-glycero-alpha-D-manno-Heptose 1,7-bisphosphate + ADP (R09770, EC 2.7.1.168). Catalysed by D-glycero-alpha-D-manno-heptose-7-phosphate kinase: P0M28_13565.
Step 3: D-glycero-alpha-D-manno-Heptose 1,7-bisphosphate => D-glycero-alpha-D-manno-Heptose 1-phosphate. D-glycero-alpha-D-manno-Heptose 1,7-bisphosphate + H2O <=> D-glycero-alpha-D-manno-Heptose 1-phosphate + Orthophosphate (R09771, EC 3.1.3.83). Catalysed by D-glycero-D-manno-heptose 1,7-bisphosphate phosphatase: P0M28_12940.
Step 4: D-glycero-alpha-D-manno-Heptose 1-phosphate => GDP-D-glycero-alpha-D-manno-heptose. Reaction R09772. No gene is listed for this step.

## CMP-KDO biosynthesis, ribulose-5P => CMP-KDO (module M00063, partly present)
Step 1: D-Ribulose 5-phosphate => D-Arabinose 5-phosphate. Reaction R01530. No gene is listed for this step.
Step 2: D-Arabinose 5-phosphate => 3-Deoxy-D-manno-octulosonate 8-phosphate. Reaction R03254. No gene is listed for this step.
Step 3: 3-Deoxy-D-manno-octulosonate 8-phosphate => 3-Deoxy-D-manno-octulosonate. 3-Deoxy-D-manno-octulosonate 8-phosphate + H2O <=> 3-Deoxy-D-manno-octulosonate + Orthophosphate (R03350, EC 3.1.3.45). Catalysed by 3-deoxy-D-manno-octulosonate 8-phosphate phosphatase (KDO 8-P phosphatase): P0M28_19340.
Step 4: 3-Deoxy-D-manno-octulosonate => CMP-3-deoxy-D-manno-octulosonate. CTP + 3-Deoxy-D-manno-octulosonate <=> Diphosphate + CMP-3-deoxy-D-manno-octulosonate (R03351, EC 2.7.7.38). Catalysed by 3-deoxy-manno-octulosonate cytidylyltransferase (CMP-KDO synthetase): kdsB (P0M28_09600).

## UDP-GalNAcA biosynthesis, UDP-GlcNAc => UDP-GalNAcA (module M01036, partly present)
Step 1: UDP-N-acetyl-alpha-D-glucosamine => UDP-N-acetyl-2-amino-2-deoxy-D-glucuronate. UDP-N-acetyl-alpha-D-glucosamine + 2 NAD+ + H2O <=> UDP-N-acetyl-2-amino-2-deoxy-D-glucuronate + 2 NADH + 2 H+ (R00421, EC 1.1.1.136). Catalysed by UDP-N-acetyl-D-glucosamine/UDP-N-acetyl-D-galactosamine dehydrogenase: tviB (P0M28_16935).
Step 2: UDP-N-acetyl-2-amino-2-deoxy-D-glucuronate <=> UDP-N-acetyl-D-galactosaminuronic acid. Reaction R08706. No gene is listed for this step.
Step 3: From the substrate of step 1: UDP-N-acetyl-alpha-D-glucosamine <=> UDP-N-acetyl-D-galactosamine. Reaction R00418. No gene is listed for this step.
Step 4: UDP-N-acetyl-D-galactosamine => UDP-N-acetyl-D-galactosaminuronic acid. UDP-N-acetyl-D-galactosamine + 2 NAD+ + H2O <=> UDP-N-acetyl-D-galactosaminuronic acid + 2 NADH + 2 H+ (R06894, EC 1.1.1.-). Catalysed by UDP-N-acetyl-D-glucosamine/UDP-N-acetyl-D-galactosamine dehydrogenase: tviB.

## Further reactions
UDP-N-acetyl-alpha-D-glucosamine => UDP-2-acetamido-2,6-dideoxy-beta-L-arabino-hexos-4-ulose. UDP-N-acetyl-alpha-D-glucosamine <=> UDP-2-acetamido-2,6-dideoxy-beta-L-arabino-hexos-4-ulose + H2O (R09697, EC 4.2.1.115). Catalysed by UDP-N-acetylglucosamine 4,6-dehydratase: P0M28_29855.
D-Glucose 1-phosphate => CDP-glucose. CTP + D-Glucose 1-phosphate <=> Diphosphate + CDP-glucose (R00956, EC 2.7.7.33). Catalysed by glucose-1-phosphate cytidylyltransferase: rfbF (P0M28_19400).
UDP-N-acetyl-2-amino-2-deoxy-D-glucuronate => UDP-2-acetamido-2-deoxy-alpha-D-ribo-hex-3-uluronate. UDP-N-acetyl-2-amino-2-deoxy-D-glucuronate + NAD+ <=> UDP-2-acetamido-2-deoxy-alpha-D-ribo-hex-3-uluronate + NADH + H+ (R10140, EC 1.1.1.335). Catalysed by UDP-N-acetyl-2-amino-2-deoxyglucuronate dehydrogenase: P0M28_09285.
1,6-Anhydro-N-acetyl-beta-muramate => N-Acetylmuramic acid 6-phosphate. ATP + 1,6-Anhydro-N-acetyl-beta-muramate + H2O <=> ADP + N-Acetylmuramic acid 6-phosphate (R12755, EC 2.7.1.170). Catalysed by anhydro-N-acetylmuramic acid kinase: P0M28_09470.
myo-Inositol => D-Glucuronate. myo-Inositol + Oxygen <=> D-Glucuronate + H2O (R01184, EC 1.13.99.1). Catalysed by inositol oxygenase: P0M28_20410.
UDP-glucose <=> UDP-alpha-D-galactose (R00291, EC 5.1.3.2). Catalysed by UDP-glucose 4-epimerase: P0M28_19395, P0M28_25125, P0M28_26870, galE (P0M28_27540).
GDP-mannose => GDP-D-mannuronate. GDP-mannose + H2O + 2 NAD+ <=> GDP-D-mannuronate + 2 NADH + 2 H+ (R00880, EC 1.1.1.132). Catalysed by GDP-mannose 6-dehydrogenase: P0M28_17740.
alpha-D-Glucose 6-phosphate <=> D-Fructose 6-phosphate (R13199, EC 5.3.1.9). Catalysed by glucose-6-phosphate isomerase: pgi (P0M28_06020).
D-Fructose => D-Fructose 6-phosphate. ATP + D-Fructose <=> ADP + D-Fructose 6-phosphate (R00760, EC 2.7.1.4). Catalysed by fructokinase: P0M28_27720.

## Modules complete in this genome
ADP-LDmanHep biosynthesis, sedoheptulose-7P => ADP-LDmanHep (M00064)
UDP-Glc biosynthesis, Glc => UDP-Glc (M00549)
UDP-Gal biosynthesis, Gal => UDP-Gal (M00554)
dTDP-L-Rha biosynthesis, Glc-1P => dTDP-L-Rha (M00793)
GDP-L-Fuc biosynthesis, GDP-Man => GDP-L-Fuc (M01016)
UDP-GlcA/GalA biosynthesis, UDP-Glc => UDP-GlcA => UDP-GalA (M00999)
GDP-Man biosynthesis, Fru-6P => GDP-Man (M01000)
